Transport, Outer Membrane in an organism or community that the file does not name
Subsystem of SRR9219925.asm1 (Gibbons-Lab/2021_microbiome_course_data), a genome-scale metabolic model of an organism or community that the file does not name. It holds 26 reactions and 1 gene.
The model file names no subsystems; reactions are grouped by the subsystem or pathway that their identifiers have in BiGG, VMH, KEGG or MetaCyc, so a group may be only a fragment of its pathway.

1. 2 5 diketo D gluconate transport via diffusion  extracellular to periplasm
   2,5-diketo-D-gluconate [extracellular space] ⇌ 2,5-diketo-D-gluconate [periplasm]

2. Ketogluconate transport via diffusion  extracellular to periplasm
   2-Dehydro-D-gluconate [extracellular space] ⇌ 2-Dehydro-D-gluconate [periplasm]
   MetaNetX MNXR94791

3. 3-methylbutanoic acid transport via diffusion (extracellular to periplasm)
   3-Methylbutanoic acid [extracellular space] ⇌ 3-Methylbutanoic acid [periplasm]
   MetaNetX MNXR94918

4. Ampicilin transport  extracellular
   Ampicillin [extracellular space] ⇌ Ampicillin [periplasm]

5. Beta Alaninamide transport via diffusion  extracellular to periplasm
   Beta Alaninamide [extracellular space] ⇌ Beta Alaninamide [periplasm]

6. Benzyl alcohol transport via diffusion (extraorganism to periplasm)
   Benzyl alcohol [periplasm] ⇌ Benzyl alcohol [extracellular space]
   MetaNetX MNXR96361

7. Benzoate transport via diffusion (extracellular to periplasm)
   Benzoate [extracellular space] ⇌ Benzoate [periplasm]
   Rhea 32811, 32812; MetaNetX MNXR96370

8. L Carnosine transport via diffusion  extracellular to periplasm
   L-Carnosine [extracellular space] ⇌ L-Carnosine [periplasm]

9. Chloramphenicol transport via TolC system
   Chloramphenicol [periplasm] + H+ [periplasm] → Chloramphenicol [extracellular space] + H+ [cytosol]
   Genes: k141_92_31
   MetaNetX MNXR96809

10. Co transport via diffusion (extracellular to periplasm)
   Carbon monoxide [extracellular space] ⇌ Carbon monoxide [periplasm]
   Genes: none (spontaneous)
   MetaNetX MNXR96863

11. Creatinine transport via diffusion  extracellular to periplasm
   Creatinine [extracellular space] ⇌ Creatinine [periplasm]

12. Ferric-dicitrate transport via ton system (extracellular)
   Fe(III)dicitrate [extracellular space] + H+ [periplasm] → Fe(III)dicitrate [periplasm] + H+ [cytosol]
   MetaNetX MNXR99509

13. Fe-enterobactin transport via ton system (extracellular)
   Fe-enterobactin [extracellular space] + H+ [periplasm] → Fe-enterobactin [periplasm] + H+ [cytosol]
   MetaNetX MNXR99549

14. L Glycinylglycine transport via diffusion  extracellular to periplasm
   Glycylglycine [extracellular space] ⇌ Glycylglycine [periplasm]

15. Bicarbonate transport via diffusion (extracellular to periplasm)
   Bicarbonate [extracellular space] ⇌ Bicarbonate [periplasm]
   Rhea 28695, 28696; MetaNetX MNXR100484

16. Indole 3 acetate transport  exterior
   Indole 3 acetate [periplasm] ⇌ Indole 3 acetate [extracellular space]

17. Maltohexaose transport via diffusion (extracellular to periplasm) irreversible
   Maltohexaose [extracellular space] → Maltohexaose [periplasm]
   MetaNetX MNXR101354

18. MaltoseMaltotriose transport via diffusion (extracellular to periplasm) irreversible
   Maltose [extracellular space] → Maltose [periplasm]
   Rhea 33171, 33172; MetaNetX MNXR101364

19. M xylene  outer membrane porin transport
   M-Xylene [extracellular space] ⇌ M-Xylene [periplasm]
   MetaNetX MNXR101794

20. Nitrogen exchange, diffusion (extra-organism to periplasm)
   Nitrogen [extracellular space] ⇌ Nitrogen [periplasm]
   MetaNetX MNXR101799

21. Propanol transport via diffusion (extracellular to periplasm)
   1-Propanol [extracellular space] ⇌ 1-Propanol [periplasm]
   MetaNetX MNXR103125

22. P xylene  outer membrane porin transport
   P-methyltoluene [extracellular space] ⇌ P-methyltoluene [periplasm]
   MetaNetX MNXR103388

23. Salmochelin S4 Fe III transport via ton system extracellular
   H+ [periplasm] + Salmochelin-S4-Fe-III [extracellular space] → H+ [cytosol] + Salmochelin-S4-Fe-III [periplasm]
   MetaNetX MNXR104258

24. Trinitrotoluene transport via diffusion  extracellular to periplasm  irreversible
   2 4 6 Trinitrotoluene [extracellular space] → 2 4 6 Trinitrotoluene [periplasm]

25. Toluene  outer membrane porin transport
   Toluene [extracellular space] ⇌ Toluene [periplasm]
   MetaNetX MNXR104917

26. Tetracycline transport via TolC system
   H+ [periplasm] + Tetracycline [periplasm] → H+ [cytosol] + Tetracycline [extracellular space]
   Genes: k141_92_31
   MetaNetX MNXR104977